One subsystem of 1008457.3 (emmamglass/ProbioticsAndWomensHealth), a genome-scale metabolic model of Myroides injenensis M09-0166: 17 reactions and 13 genes.
The model file names no subsystems; reactions are grouped by the subsystem or pathway that their identifiers have in BiGG, VMH, KEGG or MetaCyc, so a group may be only a fragment of its pathway.
The model names genes by KEGG entries, such as dko:I596_660. These are probably homologs, not this organism's own genes.

- o-Aminomuconate + H2O -> NH3 + 4-Oxalocrotonate in the cytosol. 2-Aminomuconate Aminohydrolase (EC 3.5.99.5), encoded by dko:I596_660.
- Indole-3-acetamide + H2O -> Indoleacetate + NH3 in the cytosol. Indole Acetamide Hydrolase (EC 3.5.1.4), encoded by lagg:B0E33_10030.
- Indoleacetaldehyde + H2O + NAD <-> NADH + 2 H+ + Indoleacetate in the cytosol. Indole-3-acetaldehyde:NAD+ oxidoreductase (EC 1.2.1.3), encoded by myr:MYRA21_1077.
- Serotonin + Acetyl-CoA -> N-Acetylserotonin + CoA + H+ in the cytosol. Acetyl-CoA:aralkylamine N-acetyltransferase (EC 2.3.1.87), encoded by dov:DSCO28_11060 or pcm:AY601_2531.
- 5-Hydroxyindoleacetaldehyde + H2O + NAD <-> 5-Hydroxyindoleacetate + NADH + 2 H+ in the cytosol. 5-Hydroxyindoleacetaldehyde:NAD+ oxidoreductase (EC 1.2.1.3), encoded by myr:MYRA21_1077.
- NAD + CoA + 2-Oxoadipate <-> NADH + CO2 + Glutaryl-CoA in the cytosol. 2-Oxoadipate Dehydrogenase Complex (EC 1.2.4.2, 1.8.1.4, 2.3.1.61), encoded by myr:MYRA21_1663.
- O2 + L-Tryptophan -> N-Formylkynurenine in the cytosol. L-tryptophan:oxygen 2,3-oxidoreductase (decyclizing) (EC 1.13.11.11, 1.13.11.52), encoded by mpw:MPR_0176.
- N-Formylkynurenine + H2O -> Formylanthranilate + L-Alanine + H+ in the cytosol. Formylkynurenine hydrolase (EC 3.7.1.3), encoded by mpw:MPR_1698 or myr:MYRA21_1882.
- Formylanthranilate + H2O <-> Formate + H+ + Anthranilate in the cytosol. N-Formylanthranilate amidohydrolase (EC 3.5.1.9), encoded by mpw:MPR_0339.
- H2O + N-Formylkynurenine <-> Formate + H+ + L-Kynurenine in the cytosol. Arylformamidase (EC 3.5.1.9), encoded by mpw:MPR_0339.
- 5-Hydroxy-N-formylkynurenine + H2O <-> 5-Hydroxykynurenine + Formate + H+ in the cytosol. Aryl-formylamine amidohydrolase (EC 3.5.1.9), encoded by mpw:MPR_0339.
- L-Kynurenine + H2O -> L-Alanine + H+ + Anthranilate in the cytosol. L-Kynurenine hydrolase (EC 3.7.1.3), encoded by mpw:MPR_1698 or myr:MYRA21_1882.
- NADPH + O2 + H+ + L-Kynurenine -> 3-Hydroxy-L-kynurenine + H2O + NADP in the cytosol. L-Kynurenine,NADPH:oxygen oxidoreductase (3-hydroxylating) (EC 1.14.13.9), encoded by mpw:MPR_0678.
- 3-Hydroxy-L-kynurenine + H2O -> 3-Hydroxyanthranilate + L-Alanine + H+ in the cytosol. 3-Hydroxy-L-kynurenine hydrolase (EC 3.7.1.3), encoded by mpw:MPR_1698 or myr:MYRA21_1882.
- 4 O2 + 2 3-Hydroxyanthranilate -> 2 O2- + Cinnavalininate + 2 H2O2 + 2 H+ in the cytosol. Hydorogen-peroxide:hydrogen-peroxide oxidoreductase (EC 1.11.1.21, 1.11.1.6), encoded by myr:MYRA21_3668.
- O2 + 3-Hydroxyanthranilate -> 2-Amino-3-carboxymuconate semialdehyde in the cytosol. 3-Hydroxyanthranilate:oxygen 3,4-oxidoreductase (decyclizing) (EC 1.13.11.6), encoded by myr:MYRA21_1076.
- 2-Amino-3-carboxymuconate semialdehyde -> H2O + H+ + Quinolinate in the cytosol. rxn02989, no gene assigned.

Genes: dko:I596_660, lagg:B0E33_10030, dov:DSCO28_11060, pcm:AY601_2531, mpw:MPR_1698, myr:MYRA21_1882, myr:MYRA21_3668, myr:MYRA21_1077, myr:MYRA21_1663, mpw:MPR_0678, myr:MYRA21_1076, mpw:MPR_0176, mpw:MPR_0339

Subsystem: Tryptophan metabolism